Path2Models BMID000000140575: D-Glutamine and D-glutamate metabolism
Organism: Cryptobacterium curtum (strain ATCC 700683 / DSM 15641 / 12-3)
6 reactions and 14 genes.
The model assigns no subsystems; reactions are grouped by the KEGG pathway of their KEGG reaction, so a group may be only a fragment of its pathway. Arrows are two-way because the pipeline did not curate directions.

1. UDP-N-acetylmuramoyl-L-alanine:D-glutamate ligase(ADP-forming), EC 6.3.2.9
   H(+) + ADP + phosphate + UDP-N-acetylmuramoyl-L-alanyl-D-glutamate(4-) ⇌ UDP-N-acetylmuramoyl-L-alaninate(3-) + ATP + D-glutamate  (intracellular)
   Genes: Ccur_09510 or MetaCyc_GH4Z_953_MONOMER

2. glutamate racemase, EC 5.1.1.3
   L-glutamate ⇌ D-glutamate  (intracellular)
   Genes: Ccur_06670 or MetaCyc_GH4Z_669_MONOMER

3. UDP-N-acetylmuramate:L-alanine ligase (ADP-forming), EC 6.3.2.8
   H(+) + UDP-N-acetylmuramoyl-L-alaninate(3-) + ADP + phosphate ⇌ ATP + L-alanine zwitterion + UDP-N-acetyl-alpha-D-muramate  (intracellular)
   Genes: Ccur_09480 or MetaCyc_GH4Z_950_MONOMER

4. L-Glutamine amidohydrolase, EC 1.4.1.13, 1.4.7.1, 3.5.1.2, 3.5.1.38, 4.3.3.6, 6.3.5.4, 6.3.5.5
   H2O + L-glutamine zwitterion ⇌ NH4(+) + L-glutamate  (intracellular)
   Genes: Ccur_01740 or Ccur_08250 or MetaCyc_GH4Z_22_MONOMER or MetaCyc_GH4Z_1083_MONOMER or MetaCyc_GH4Z_1200_MONOMER

5. L-Glutamate:NADP+ oxidoreductase (deaminating), EC 1.4.1.13, 1.4.1.2, 1.4.1.3, 1.4.1.4
   H2O + NADP(+) + L-glutamate ⇌ H(+) + NH4(+) + 2-oxoglutarate + NADPH  (intracellular)
   Genes: Ccur_07080 or Ccur_02010 or MetaCyc_GH4Z_22_MONOMER or MetaCyc_GH4Z_710_MONOMER

6. L-glutamate:NAD+ oxidoreductase (deaminating), EC 1.4.1.2, 1.4.1.3, 1.4.1.4
   H2O + NAD(+) + L-glutamate ⇌ H(+) + NADH(2-) + NH4(+) + 2-oxoglutarate  (intracellular)
   Genes: Ccur_07080 or Ccur_02010